Path2Models BMID000000142053: Ubiquinone and other terpenoid-quinone biosynthesis
Organism: Edwardsiella tarda (strain FL6-60)
28 reactions and 19 genes.
The model assigns no subsystems; reactions are grouped by the KEGG pathway of their KEGG reaction, so a group may be only a fragment of its pathway. Arrows are two-way because the pipeline did not curate directions.

1. 4-(2-carboxyphenyl)-4-oxobutanoyl-CoA dehydratase (cyclizing) (MNXR32993_i), EC 4.1.3.36
   H2O + 1,4-dihydroxy-2-naphthoyl-CoA(4-) <=> H(+) + 4-(2'-carboxyphenyl)-4-oxobutyryl-CoA  (intracellular)
   Genes: ETAF_2128

2. O-Succinylbenzoate:CoA ligase (AMP-forming) (MNXR33936_i), EC 6.2.1.26
   diphosphate(3-) + AMP + 4-(2'-carboxyphenyl)-4-oxobutyryl-CoA <=> CoA + 2-succinatobenzoate + ATP  (intracellular)
   Genes: ETAF_2126

3. (1R,6R)-6-hydroxy-2-succinylcyclohexa-2,4-diene-1-carboxylate hydrolyase (2-succinylbenzoate-forming) (MNXR4945_i), EC 4.2.1.113
   2-succinatobenzoate + H2O <=> (1R,6R)-2-(3-carboxylatopropanoyl)-6-hydroxycyclohexa-2,4-diene-1-carboxylate  (intracellular)
   Genes: ETAF_2127

4. 2-succinyl-6-hydroxy-2,4-cyclohexadiene-1-carboxylate synthase (MNXR57288_i), EC 4.2.99.20
   (1R,6R)-2-(3-carboxylatopropanoyl)-6-hydroxycyclohexa-2,4-diene-1-carboxylate + pyruvate <=> 2-succinyl-5-enolpyruvyl-6-hydroxy-3-cyclohexene-1-carboxylate  (intracellular)
   Genes: ETAF_2129

5. 2-succinyl-5-enolpyruvyl-6-hydroxy-3-cyclohexene-1-carboxylate synthase (MNXR57284_i), EC 2.2.1.9
   H(+) + 2-oxoglutarate + isochorismate(2-) <=> CO(2) + 2-succinyl-5-enolpyruvyl-6-hydroxy-3-cyclohexene-1-carboxylate  (intracellular)
   Genes: ETAF_2130

6. 4-hydroxy-3-polyprenylbenzoate carboxy-lyase (MNXR59754_i), EC 4.1.1.-
   H(+) + 4-Hydroxy-3-polyprenylbenzoate <=> CO(2) + 2-Polyprenylphenol  (intracellular)
   Genes: ETAF_0130 or ETAF_2178

7. 2-polyprenylphenol,NADPH:oxygen oxidoreductase (6-hydroxylating) (MNXR18370_i)
   H2O + NADP(+) + 2-Polyprenyl-6-hydroxyphenol <=> H(+) + dioxygen + 2-Polyprenylphenol + NADPH  (intracellular)
   Genes: ETAF_0122

8. R04987 (MNXR15867_i), EC 1.14.13.-
   3-(all-trans-octaprenyl)benzene-1,2-diol + H2O + NADP(+) <=> H(+) + 2-octaprenylphenol + dioxygen + NADPH  (intracellular)
   Genes: ETAF_0122

9. 3-octaprenyl-4-hydroxybenzoate carboxy-lyase (MNXR3978_i), EC 4.1.1.-
   H(+) + 4-hydroxy-3-octaprenylbenzoate <=> CO(2) + 2-octaprenylphenol  (intracellular)
   Genes: ETAF_0130 or ETAF_2178

10. all-trans-polyprenyl diphosphate:1,4-dihydroxy-2-naphthoate polyprenyltransferase (MNXR59899_i), EC 2.5.1.74
   1,4-dihydroxy-2-naphthoate + all-trans-Octaprenyl diphosphate <=> diphosphate(3-) + CO(2) + 2-Demethylmenaquinone  (intracellular)
   Genes: ETAF_3100

11. S-adenosyl-L-methione:demethylmenaquinone methyltransferase (MNXR59755_i), EC 2.1.1.163
   H(+) + S-adenosyl-L-homocysteine + Menaquinone <=> S-adenosyl-L-methionine + 2-Demethylmenaquinone  (intracellular)
   Genes: ETAF_0120

12. S-adenosyl-L-methionine:3-polyprenylcatechol 1-O-methyltransferase (MNXR18371_i), EC 2.1.1.222
   H(+) + S-adenosyl-L-homocysteine + 2-Polyprenyl-6-methoxyphenol <=> S-adenosyl-L-methionine + 2-Polyprenyl-6-hydroxyphenol  (intracellular)
   Genes: ETAF_2109

13. S-adenosyl-L-methionine:3-(all-trans-octaprenyl)benzene-1,2-diol 2-O-methyltransferase (MNXR3953_i), EC 2.1.1.222, 2.1.1.64
   H(+) + 2-methoxy-6-(all-trans-octaprenyl)phenol + S-adenosyl-L-homocysteine <=> S-adenosyl-L-methionine + 3-(all-trans-octaprenyl)benzene-1,2-diol  (intracellular)
   Genes: ETAF_2109

14. R08781 (MNXR60921_i), EC 2.1.1.114, 2.1.1.64
   S-adenosyl-L-homocysteine + Ubiquinone <=> S-adenosyl-L-methionine + 2-Polyprenyl-3-methyl-5-hydroxy-6-methoxy-1,4-benzoquinone  (intracellular)
   Genes: ETAF_2109

15. R08775 (MNXR60918_i), EC 1.14.13.-
   H2O + NADP(+) + 2-Polyprenyl-3-methyl-5-hydroxy-6-methoxy-1,4-benzoquinone <=> H(+) + dioxygen + NADPH + 2-Polyprenyl-3-methyl-6-methoxy-1,4-benzoquinone  (intracellular)
   Genes: ETAF_2363

16. R08774 (MNXR60917_i), EC 2.1.1.201
   S-adenosyl-L-homocysteine + 2-Polyprenyl-3-methyl-6-methoxy-1,4-benzoquinone <=> S-adenosyl-L-methionine + 2-Polyprenyl-6-methoxy-1,4-benzoquinone  (intracellular)
   Genes: ETAF_0120

17. R08773 (MNXR18374_i), EC 1.14.13.-
   H2O + 2-Polyprenyl-6-methoxy-1,4-benzoquinone <=> dioxygen + 2-Polyprenyl-6-methoxyphenol  (intracellular)
   Genes: ETAF_2674

18. R04989 (MNXR36135_i), EC 1.14.13.-
   2-methoxy-6-(all-trans-octaprenyl)phenol + dioxygen + NADPH <=> 6-methoxy-2-octaprenyl-1,4-benzoquinone + H2O + NADP(+)  (intracellular)
   Genes: ETAF_2674

19. methyltransferase (MNXR56039_i), EC 2.1.1.163, 2.1.1.201
   H(+) + S-adenosyl-L-homocysteine + 2-Octaprenyl-3-methyl-6-methoxy-1,4-benzoquinone <=> S-adenosyl-L-methionine + 6-methoxy-2-octaprenyl-1,4-benzoquinone  (intracellular)
   Genes: ETAF_0120

20. R05614 (MNXR59897_i), EC 2.1.1.64
   H(+) + S-adenosyl-L-homocysteine + Ubiquinone-8 <=> S-adenosyl-L-methionine + 5-hydroxy-6-methoxy-3-methyl-2-octaprenyl-1,4-benzoquinone  (intracellular)
   Genes: ETAF_2109

21. 2-Octaprenyl-3-methyl-6-methoxy-1,4-benzoquinone ,NADPH2:oxygen oxidoreductase (MNXR60025_i), EC 1.14.13.-
   H2O + NADP(+) + 5-hydroxy-6-methoxy-3-methyl-2-octaprenyl-1,4-benzoquinone <=> H(+) + dioxygen + NADPH + 2-Octaprenyl-3-methyl-6-methoxy-1,4-benzoquinone  (intracellular)
   Genes: ETAF_2363

22. R06859 (MNXR60302_i), EC 2.1.1.163
   H(+) + Phylloquinone + S-adenosyl-L-homocysteine <=> S-adenosyl-L-methionine + demethylphylloquinone  (intracellular)
   Genes: ETAF_0120

23. R06858 (MNXR60301_i), EC 2.5.1.-
   1,4-dihydroxy-2-naphthoate + Phytyl diphosphate <=> diphosphate(3-) + CO(2) + demethylphylloquinone  (intracellular)
   Genes: ETAF_3100

24. Polyisopentenylpyrolinate:4-hydroxybenzoate nonaprenyltransferase (MNXR59756_i), EC 2.5.1.-, 2.5.1.39
   H(+) + diphosphate(3-) + 4-Hydroxy-3-polyprenylbenzoate <=> 4-hydroxybenzoate + all-trans-Polyprenyl diphosphate  (intracellular)
   Genes: ETAF_0187

25. chorismate pyruvate-lyase (4-hydroxybenzoate-forming) (MNXR1161_i), EC 4.1.3.40
   4-hydroxybenzoate + pyruvate <=> chorismate(2-)  (intracellular)
   Genes: ETAF_0186

26. chorismate hydroxymutase (MNXR3070_i), EC 5.4.4.2, 5.4.99.6
   chorismate(2-) <=> isochorismate(2-)  (intracellular)
   Genes: ETAF_2131

27. all-trans-octaprenyl-diphosphate:4-hydroxybenzoate 3-octaprenyltransferase (MNXR55621_i), EC 2.5.1.-, 2.5.1.39
   4-hydroxybenzoate + all-trans-Octaprenyl diphosphate <=> diphosphate(3-) + 4-hydroxy-3-octaprenylbenzoate  (intracellular)
   Genes: ETAF_0187

28. L-tyrosine:2-oxoglutarate aminotransferase (MNXR32524_i), EC 2.6.1.1, 2.6.1.5, 2.6.1.57, 2.6.1.9
   2-oxoglutarate + L-tyrosine zwitterion <=> 3-(4-hydroxyphenyl)pyruvate + L-glutamate  (intracellular)
   Genes: ETAF_0399 or ETAF_2054 or ETAF_2875